Propanoate metabolism in an organism or community that the file does not name
Subsystem of lane122s000721_shovill (franciscozorrilla/soil_auxo), a genome-scale metabolic model of an organism or community that the file does not name. It holds 3 reactions and 3 genes.
The model file names no subsystems; reactions are grouped by the subsystem or pathway that their identifiers have in BiGG, VMH, KEGG or MetaCyc, so a group may be only a fragment of its pathway.

- ATP + CoA + Propionate (n-C3:0) → AMP + Propanoyl-CoA + Diphosphate in the cytosol. Acetyl-CoA synthase (propionate) (EC 6.2.1.17), encoded by contig00112_8.
- ATP + Bicarbonate + Propanoyl-CoA → ADP + H+ + (S)-Methylmalonyl-CoA + Phosphate in the cytosol. Propionyl-CoA carboxylase (EC 6.4.1.3), encoded by contig00007_12 or contig00090_5.
- CoA + (S)-Methylmalonate semialdehyde + NAD+ → CO2 + NADH + Propanoyl-CoA in the cytosol. (S)-Methylmalonate semialdehyde:NAD+ oxidoreductase (CoA-propanoylating) (EC 1.2.1.27), no gene assigned.